iSynCJ816-glu (hongzhonglu/AlphaGEM): C4 photosynthetic carbon assimilation cycle, NADP-ME type
Organism: an organism or community that the file does not name
2 reactions.
The model file names no subsystems; reactions are grouped by the subsystem or pathway that their identifiers have in BiGG, VMH, KEGG or MetaCyc, so a group may be only a fragment of its pathway.

Boundary reactions, extracellular space, leaves the system: L-Malate; Pyruvate.